Glycerophospholipid metabolism in Methanosarcina sp. MTP4
Subsystem of KBase model GCF_000970045.1, a genome-scale metabolic model of Methanosarcina sp. MTP4. It holds 24 reactions and 5 genes.
The model file names no subsystems; reactions are grouped by the subsystem or pathway that their identifiers have in BiGG, VMH, KEGG or MetaCyc, so a group may be only a fragment of its pathway.

1. Phosphatidylserine syntase (n-C14:0), EC 2.7.8.8
   L-Serine + CDP-1,2-ditetradecanoylglycerol → CMP + 2 H+ + phosphatidylserine ditetradecanoyl  (cytosol)
   Genes: MSMTP_RS10575 and MSMTP_RS17240

2. Phosphatidylserine decarboxylase (n-C14:0), EC 4.1.1.65
   2 H+ + phosphatidylserine ditetradecanoyl ⇌ CO2 + phosphatidylethanolamine ditetradecanoyl  (cytosol)
   Genes: MSMTP_RS17245

3. Phosphatidylserine syntase (n-C16:1), EC 2.7.8.8
   L-Serine + CDP-1,2-dihexadec-9-enoylglycerol → CMP + 2 H+ + phosphatidylserine dihexadec-9-enoyl  (cytosol)
   Genes: MSMTP_RS10575 and MSMTP_RS17240

4. Phosphatidylserine decarboxylase (n-C16:1), EC 4.1.1.65
   2 H+ + phosphatidylserine dihexadec-9-enoyl ⇌ CO2 + phosphatidylethanolamine dihexadec-9enoyl  (cytosol)
   Genes: MSMTP_RS17245

5. Phosphatidylglycerol synthase (n-C16:0), EC 2.7.8.5
   Glycerol-3-phosphate + CDP-1,2-dihexadecanoylglycerol ⇌ CMP + Phosphatidylglycerophosphate dihexadecanoyl  (cytosol)
   Genes: MSMTP_RS15960 and MSMTP_RS16555

6. Phosphatidylglycerol synthase (n-C18:1), EC 2.7.8.5
   Glycerol-3-phosphate + CDP-1,2-dioctadec-11-enoylglycerol ⇌ CMP + Phosphatidylglycerophosphate dioctadec-11-enoyl  (cytosol)
   Genes: MSMTP_RS15960 and MSMTP_RS16555

7. Phosphatidylserine syntase (n-C12:0), EC 2.7.8.8
   L-Serine + CDP-1,2-didodecanoylglycerol → CMP + 2 H+ + phosphatidylserine didodecanoyl  (cytosol)
   Genes: MSMTP_RS10575 and MSMTP_RS17240

8. Phosphatidylserine decarboxylase (n-C12:0), EC 4.1.1.65
   2 H+ + phosphatidylserine didodecanoyl ⇌ CO2 + phosphatidylethanolamine didodecanoyl  (cytosol)
   Genes: MSMTP_RS17245

9. Phosphatidylglycerol synthase (n-C14:1), EC 2.7.8.5
   Glycerol-3-phosphate + CDP-1,2-ditetradec-7-enoylglycerol ⇌ CMP + Phosphatidylglycerophosphate ditetradec-7-enoyl  (cytosol)
   Genes: MSMTP_RS15960 and MSMTP_RS16555

10. Phosphatidylserine syntase (n-C18:1), EC 2.7.8.8
   L-Serine + CDP-1,2-dioctadec-11-enoylglycerol → CMP + 2 H+ + phosphatidylserine dioctadec-11-enoyl  (cytosol)
   Genes: MSMTP_RS10575 and MSMTP_RS17240

11. Phosphatidylserine decarboxylase (n-C18:1), EC 4.1.1.65
   2 H+ + phosphatidylserine dioctadec-11-enoyl ⇌ CO2 + phosphatidylethanolamine dioctadec-11-enoyl  (cytosol)
   Genes: MSMTP_RS17245

12. Phosphatidylglycerol synthase (n-C14:0), EC 2.7.8.5
   Glycerol-3-phosphate + CDP-1,2-ditetradecanoylglycerol ⇌ CMP + Phosphatidylglycerophosphate ditetradecanoyl  (cytosol)
   Genes: MSMTP_RS15960 and MSMTP_RS16555

13. Phosphatidylserine syntase (n-C14:1), EC 2.7.8.8
   L-Serine + CDP-1,2-ditetradec-7-enoylglycerol → CMP + 2 H+ + phosphatidylserine ditetradec-7-enoyl  (cytosol)
   Genes: MSMTP_RS10575 and MSMTP_RS17240

14. Phosphatidylserine decarboxylase (n-C14:1), EC 4.1.1.65
   2 H+ + phosphatidylserine ditetradec-7-enoyl ⇌ CO2 + phosphatidylethanolamine ditetradec-7-enoyl  (cytosol)
   Genes: MSMTP_RS17245

15. Phosphatidylglycerol synthase (n-C12:0), EC 2.7.8.5
   Glycerol-3-phosphate + CDP-1,2-didodecanoylglycerol ⇌ CMP + Phosphatidylglycerophosphate didodecanoyl  (cytosol)
   Genes: MSMTP_RS15960 and MSMTP_RS16555

16. Phosphatidylserine syntase (n-C16:0), EC 2.7.8.8
   L-Serine + CDP-1,2-dihexadecanoylglycerol → CMP + 2 H+ + phosphatidylserine dihexadecanoyl  (cytosol)
   Genes: MSMTP_RS10575 and MSMTP_RS17240

17. Phosphatidylserine decarboxylase (n-C16:0), EC 4.1.1.65
   2 H+ + phosphatidylserine dihexadecanoyl ⇌ CO2 + phosphatidylethanolamine dihexadecanoyl  (cytosol)
   Genes: MSMTP_RS17245

18. Phosphatidylglycerol synthase (n-C16:1), EC 2.7.8.5
   Glycerol-3-phosphate + CDP-1,2-dihexadec-9-enoylglycerol ⇌ CMP + Phosphatidylglycerophosphate dihexadec-9-enoyl  (cytosol)
   Genes: MSMTP_RS15960 and MSMTP_RS16555

19. CDP-diacylglycerol synthetase (n-C18:0), EC 2.7.7.41
   CTP + 1,2-dioctadecanoyl-sn-glycerol 3-phosphate → PPi + H+ + CDP-1,2-dioctadecanoylglycerol  (cytosol)

20. Phosphatidylserine syntase (n-C18:0), EC 2.7.8.8
   L-Serine + CDP-1,2-dioctadecanoylglycerol → CMP + 2 H+ + phosphatidylserine dioctadecanoyl  (cytosol)
   Genes: MSMTP_RS10575 and MSMTP_RS17240

21. Phosphatidylserine decarboxylase (n-C18:0), EC 4.1.1.65
   2 H+ + phosphatidylserine dioctadecanoyl ⇌ CO2 + phosphatidylethanolamine dioctadecanoyl  (cytosol)
   Genes: MSMTP_RS17245

22. Phosphatidylglycerol synthase (n-C18:0), EC 2.7.8.5
   Glycerol-3-phosphate + CDP-1,2-dioctadecanoylglycerol ⇌ CMP + Phosphatidylglycerophosphate dioctadecanoyl  (cytosol)
   Genes: MSMTP_RS15960 and MSMTP_RS16555

23. cardiolipin synthase (periplasmic, n-C18:0)
   Glycerol + cardiolipin tetraoctadecanoyl → 2 Phosphatidylglycerol dioctadecanoyl  (cytosol)

24. cardiolipin hydrolase (periplasm, n-C18:0)
   1,2-dioctadecanoyl-sn-glycerol 3-phosphate + Phosphatidylglycerol dioctadecanoyl → H2O + cardiolipin tetraoctadecanoyl  (cytosol)

Genes: MSMTP_RS10575, MSMTP_RS17240, MSMTP_RS17245, MSMTP_RS15960, MSMTP_RS16555